One subsystem of 29394.120 (emmamglass/ProbioticsAndWomensHealth), a genome-scale metabolic model of Dolosigranulum pigrum: 3 reactions and 3 genes.
The model file names no subsystems; reactions are grouped by the subsystem or pathway that their identifiers have in BiGG, VMH, KEGG or MetaCyc, so a group may be only a fragment of its pathway.
The model names genes by KEGG entries, such as afr:AFE_0244. These are probably homologs, not this organism's own genes.

- O-[S-(6-methoxycarbonylhexanoyl)pantetheine-4'-phosphoryl]-L-serine(1-) residue + H2O ⇌ 7-Hydroxy-7-oxoheptanoyl-[acyl-carrier protein] + Methanol in the cytosol. Pimelyl-[Acyl-Carrier Protein] Methyl Ester Hydrolase (EC 3.1.1.85), encoded by afr:AFE_0244.
- BIOT + ATP → Biotinyl-5-AMP + PPi in the cytosol. Biotin:CoA ligase (AMP-forming) (EC 6.2.1.11, 6.3.4.10, 6.3.4.11), encoded by dpm:FNV33_04060 or wci:WS105_0555.
- Apo-[carboxylase] + Biotinyl-5-AMP ⇌ AMP + 2 H+ + Holo-[carboxylase] in the cytosol. Biotinyl-5'-AMP:apo-[carboxylase] ligase (AMP-forming) (EC 6.3.4.10, 6.3.4.11, 6.3.4.15), encoded by dpm:FNV33_04060 or wci:WS105_0555.

Genes: afr:AFE_0244, dpm:FNV33_04060, wci:WS105_0555

Subsystem: Biotin metabolism